Organism: Mus musculus
Category: Metabolite Pathway / Metabolic

Reactions
1. L-Serine + PC(20:2(11Z,14Z)/20:4(5Z,8Z,11Z,14Z)) => Choline + PS(20:2(11Z,14Z)/20:4(5Z,8Z,11Z,14Z)); catalyst: Phosphatidylserine synthase 1 (Ptdss1); EC 2.7.8.-
2. Transport: PS(20:2(11Z,14Z)/20:4(5Z,8Z,11Z,14Z)) [Endoplasmic Reticulum Membrane] => PS(20:2(11Z,14Z)/20:4(5Z,8Z,11Z,14Z)) [Mitochondrial Inner Membrane]
3. PS(20:2(11Z,14Z)/20:4(5Z,8Z,11Z,14Z)) => PE(20:2(11Z,14Z)/20:4(5Z,8Z,11Z,14Z)) + Carbon dioxide; catalyst: Phosphatidylserine decarboxylase proenzyme, mitochondrial (Pisd)
4. Transport: PE(20:2(11Z,14Z)/20:4(5Z,8Z,11Z,14Z)) [Endoplasmic Reticulum Membrane] => PE(20:2(11Z,14Z)/20:4(5Z,8Z,11Z,14Z)) [Mitochondrial Inner Membrane]
5. Ethanolamine + Adenosine triphosphate => Adenosine diphosphate + Hydrogen Ion + O-Phosphoethanolamine; catalyst: Choline kinase alpha (Chka); EC 2.7.1.82
6. Cytidine triphosphate + O-Phosphoethanolamine => CDP-Ethanolamine + Pyrophosphate; catalyst: Ethanolamine-phosphate cytidylyltransferase (Pcyt2); EC 2.7.7.14
7. CDP-Ethanolamine + DG(20:2(11Z,14Z)/20:4(5Z,8Z,11Z,14Z)/0:0) => Cytidine monophosphate + PE(20:2(11Z,14Z)/20:4(5Z,8Z,11Z,14Z)); catalyst: Choline/ethanolaminephosphotransferase 1 (Cept1)

Linked pathways
Phosphatidylcholine Biosynthesis via PC(20:2(11Z,14Z)/20:4(5Z,8Z,11Z,14Z))

Proteins
Phosphatidylserine synthase 1 (Ptdss1, Q99LH2); Ethanolamine-phosphate cytidylyltransferase (Pcyt2, Q922E4); Choline kinase alpha (Chka, O54804); Choline/ethanolaminephosphotransferase 1 (Cept1, Q8BGS7); Phosphatidylserine decarboxylase proenzyme, mitochondrial (Pisd, Q8BSF4)

Metabolites
Adenosine diphosphate; Adenosine triphosphate; CDP-Ethanolamine; Carbon dioxide; Choline; Cytidine monophosphate; Cytidine triphosphate; DG(20:2(11Z,14Z)/20:4(5Z,8Z,11Z,14Z)/0:0); Ethanolamine; Hydrogen Ion; L-Serine; O-Phosphoethanolamine; PC(20:2(11Z,14Z)/20:4(5Z,8Z,11Z,14Z)); PE(20:2(11Z,14Z)/20:4(5Z,8Z,11Z,14Z)); PS(20:2(11Z,14Z)/20:4(5Z,8Z,11Z,14Z)); Pyrophosphate

Description
Phosphatidylethanolamines (PE) are a class of phospholipids that incorporate a phosphoric acid headgroup into a diacylglycerol backbone. They are the second most abundant phospholipid in eukaryotic cell membranes, and contrary to phosphatidylcholine, it is concentrated with phosphatidylserine in the cell membrane's inner leaflet. In the visualization, all enzymes that are dark green in colour are membrane-localized. The first pathway synthesizes phosphatidylethanolamine from ethanolamine via the Kennedy pathway. First, the cytosol-localized enzyme choline/ethanolamine kinase catalyzes the conversion of choline into phosphocholine. Second, choline-phosphate cytidylyltransferase, localized to the endoplasmic reticulum membrane, catalyzes the conversion of phosphocholine to CDP-choline. Last, choline/ethanolaminephosphotransferase catalyzes phosphatidylcholine biosynthesis from CDP-choline. It requires either magnesium or manganese ions as cofactors. Phosphatidylethanolamine is also synthesized from phosphatidylserine at the mitochondrial inner membrane by phosphatidylserine decarboxylase. Phosphatidylserine, itself, is synthesized using a base-exchange reaction with phosphatidylcholine. This reaction is catalyzed by phosphatidylserine synthase which is located in the endoplasmic reticulum membrane.

References
PMID 19468303, PMID 15489334, PMID 15161093, PMID 21183079, PMID 10432300, PMID 16141072, PMID 6862014

Pathway: Phosphatidylethanolamine Biosynthesis PE(20:2(11Z,14Z)/20:4(5Z,8Z,11Z,14Z)) (SMP0071603, PW072619)